Cardiolipin Biosynthesis CL(12:0/16:0/i-18:0/23:0) (SMP0265213)

Organism: Mus musculus
Category: Metabolite Pathway / Metabolic

Summary:
Cardiolipin (CL) is an important component of the inner mitochondrial membrane where it constitutes about 20% of the total lipid composition. It is essential for the optimal function of numerous enzymes that are involved in mitochondrial energy metabolism (Wikipedia). Cardiolipin biosynthesis occurs mainly in the mitochondria, but there also exists an alternative synthesis route for CDP-diacylglycerol that takes place in the endoplasmic reticulum. This second route may supplement this pathway. All membrane-localized enzymes are coloured dark green in the image. First, dihydroxyacetone phosphate (or glycerone phosphate) from glycolysis is used by the cytosolic enzyme glycerol-3-phosphate dehydrogenase [NAD(+)] to synthesize sn-glycerol 3-phosphate. Second, the mitochondrial outer membrane enzyme glycerol-3-phosphate acyltransferase esterifies an acyl-group to the sn-1 position of sn-glycerol 3-phosphate to form 1-acyl-sn-glycerol 3-phosphate (lysophosphatidic acid or LPA). Third, the enzyme 1-acyl-sn-glycerol-3-phosphate acyltransferase converts LPA into phosphatidic acid (PA or 1,2-diacyl-sn-glycerol 3-phosphate) by esterifying an acyl-group to the sn-2 position of the glycerol backbone. PA is then transferred to the inner mitochondrial membrane to continue cardiolipin synthesis. Fourth, magnesium-dependent phosphatidate cytidylyltransferase catalyzes the conversion of PA into CDP-diacylglycerol. Fifth, CDP-diacylglycerol--glycerol-3-phosphate 3-phosphatidyltransferase synthesizes phosphatidylglycerophosphate (PGP). Sixth, phosphatidylglycerophosphatase and protein-tyrosine phosphatase dephosphorylates PGP to form phosphatidylglycerol (PG). Last, cardiolipin synthase catalyzes the synthesis of cardiolipin by transferring a phosphatidyl group from a second CDP-diacylglycerol to PG. It requires a divalent metal cation cofactor.

References:
PMID 3027100, PMID 3755721, PMID 3015943, PMID 1721057, PMID 16682971, PMID 16141072